Metabolic pathways - Actinoplanes sp. OR16 (part 6 of 8)
KEGG pathway acte01100
Organism: Actinoplanes sp. OR16 (Prokaryotes > Bacteria > Actinomycetota > Actinoplanes)
Genes are placed on KEGG's reference pathway by orthology. The organism may not use every step.
Only part of this genome's gene assignments is listed here.

[Further reactions]
* Ammonia <=> Carbamoyl phosphate. ATP + Ammonia + HCO3- <=> ADP + Carbamoyl phosphate + H2O (R00150, EC 2.7.2.2). Catalysed by carbamate kinase: ACTI_74400.
* Acetate <=> Acetyl adenylate. ATP + Acetate <=> Diphosphate + Acetyl adenylate (R00316, EC 6.2.1.1). Catalysed by acetyl-CoA synthetase: acsA_1, acs.
* Acetyl adenylate <=> Acetyl-CoA. Acetyl adenylate + CoA <=> AMP + Acetyl-CoA (R00236, EC 6.2.1.1). Catalysed by acetyl-CoA synthetase: acsA_1, acs.
* Acetaldehyde <=> Acetate. Acetaldehyde + NAD+ + H2O <=> Acetate + NADH + H+ (R00710, EC 1.2.1.3). Catalysed by aldehyde dehydrogenase (NAD+): ACTI_14680, ACTI_41620.
* Acetaldehyde <=> Acetate. Acetaldehyde + NADP+ + H2O <=> Acetate + NADPH + H+ (R00711, EC 1.2.1.-). Catalysed by aldehyde dehydrogenase: ACTI_29240.
* Pyruvate <=> Acetyl-CoA. Acetyl-CoA + Formate <=> CoA + Pyruvate (R00212, EC 2.3.1.54). Catalysed by formate C-acetyltransferase: ACTI_83580.
* Pyruvate <=> L-Cysteine. L-Cysteine + H2O <=> Hydrogen sulfide + Pyruvate + Ammonia (R00782, EC 4.4.1.1, 4.4.1.13). Catalysed by cystathionine gamma-lyase: cysA; cysteine-S-conjugate beta-lyase: ACTI_59700.
* L-Cystine <=> Thiocysteine. L-Cystine + H2O <=> Pyruvate + Ammonia + Thiocysteine (R02408, EC 4.4.1.1, 4.4.1.13). Catalysed by cystathionine gamma-lyase: cysA; cysteine-S-conjugate beta-lyase: ACTI_59700.
* L-Cysteate <=> 3-Sulfopyruvate. L-Cysteate + 2-Oxoglutarate <=> 3-Sulfopyruvate + L-Glutamate (R02433, EC 2.6.1.1). Catalysed by aspartate aminotransferase: tatA.
* D-Alanine <=> D-Alanyl-D-alanine. ATP + 2 D-Alanine <=> ADP + Orthophosphate + D-Alanyl-D-alanine (R01150, EC 6.3.2.4). Catalysed by D-alanine-D-alanine ligase: ddlA_1 (ACTI_11000), ddlA_2 (ACTI_21220).
* D-Cysteine <=> Pyruvate. D-Cysteine + H2O <=> Hydrogen sulfide + Ammonia + Pyruvate (R01874, EC 4.4.1.15). Catalysed by D-cysteine desulfhydrase: ACTI_49060.
* Pyruvate <=> Acetate. Pyruvate + Ubiquinone + H2O <=> Acetate + Ubiquinol + CO2 (R03145, EC 1.2.5.1). Catalysed by pyruvate dehydrogenase (quinone): poxB (ACTI_07960).
* 3-Sulfinylpyruvate <=> 3-Sulfino-L-alanine. 3-Sulfino-L-alanine + 2-Oxoglutarate <=> 3-Sulfinylpyruvate + L-Glutamate (R02619, EC 2.6.1.1). Catalysed by aspartate aminotransferase: tatA.
* L-Cysteine + [Enzyme]-cysteine <=> [Enzyme]-S-sulfanylcysteine. [Enzyme]-cysteine + L-Cysteine <=> [Enzyme]-S-sulfanylcysteine + L-Alanine (R07460, EC 2.8.1.7). Catalysed by cysteine desulfurase: iscS (ACTI_11560), ACTI_35160.
* 3-Sulfino-L-alanine <=> Hypotaurine. 3-Sulfino-L-alanine <=> Hypotaurine + CO2 (R02466, EC 4.1.1.15). Catalysed by glutamate decarboxylase: gadB.
* Taurine <=> L-Cysteate. L-Cysteate <=> Taurine + CO2 (R01682, EC 4.1.1.15). Catalysed by glutamate decarboxylase: gadB.
* Taurine <=> Sulfoacetaldehyde. Taurine + 2-Oxoglutarate <=> Sulfoacetaldehyde + L-Glutamate (R01684, EC 2.6.1.55). Catalysed by taurine---2-oxoglutarate transaminase: ACTI_56180.
* Mercaptopyruvate <=> L-Cysteine. L-Cysteine + 2-Oxoglutarate <=> Mercaptopyruvate + Glutamate (R00896, EC 2.6.1.1). Catalysed by aspartate aminotransferase: tatA.
* Phosphoenolpyruvate <=> Pyruvate. Nucleoside triphosphate + Pyruvate <=> NDP + Phosphoenolpyruvate (R02320, EC 2.7.1.40). Catalysed by pyruvate kinase: pyk.
* Phosphoenolpyruvate <=> Enolpyruvoyl-2-diphospho-5'-guanosine. Phosphoenolpyruvate + GTP <=> Enolpyruvoyl-2-diphospho-5'-guanosine + Diphosphate (R12646, EC 2.7.7.105). Catalysed by 2-phospho-L-lactate/phosphoenolpyruvate guanylyltransferase: cofC.
* Enolpyruvoyl-2-diphospho-5'-guanosine <=> Dehydro coenzyme F420-0. Enolpyruvoyl-2-diphospho-5'-guanosine + 7,8-Didemethyl-8-hydroxy-5-deazariboflavin <=> GMP + Dehydro coenzyme F420-0 (R12648, EC 2.7.8.28). Catalysed by LPPG:FO 2-phospho-L-lactate transferase: cofD.
* Dehydro coenzyme F420-0 <=> Coenzyme F420-0. Coenzyme F420-0 + FMN <=> Dehydro coenzyme F420-0 + Reduced FMN (R12720, EC 1.3.8.17). Catalysed by dehydro coenzyme F420 reductase / coenzyme F420-0:L-glutamate ligase / coenzyme F420-1:gamma-L-glutamate ligase: ACTI_29150.
* Oxaloacetate <=> L-Aspartate. L-Aspartate + H2O + Oxygen <=> Oxaloacetate + Ammonia + Hydrogen peroxide (R00357, EC 1.4.3.16). Catalysed by L-aspartate oxidase: nadB.
* 2-Oxoglutarate <=> Succinyl-CoA. 2-Oxoglutarate + CoA + NAD+ <=> Succinyl-CoA + CO2 + NADH + H+ (R08549, EC 1.2.1.105). Catalysed by dihydrolipoyl dehydrogenase: pdhD_2; multifunctional 2-oxoglutarate metabolism enzyme: kgd.
* D-Glutamate <=> D-Glutamine. D-Glutamine + H2O <=> D-Glutamate + Ammonia (R01579, EC 3.5.1.2). Catalysed by phosphoribosylformylglycinamidine synthase subunit PurQ / glutaminase: purL_1.
* (3S)-Citramalyl-CoA <=> Itaconyl-CoA. (3S)-Citramalyl-CoA <=> Itaconyl-CoA + H2O (R02491, EC 4.2.1.56). Catalysed by itaconyl-CoA hydratase: ACTI_81670.
* 2-Hydroxy-2,4-pentadienoate <=> 2-Hydroxy-6-oxoocta-2,4,7-trienoate. 2-Hydroxy-6-oxoocta-2,4,7-trienoate + H2O <=> 2-Hydroxy-2,4-pentadienoate + Acrylic acid (R05362, EC 3.7.1.9). Catalysed by 2-hydroxymuconate-semialdehyde hydrolase: ACTI_45700.
* 2-Methylpropanoyl-CoA <=> 2-Methylprop-2-enoyl-CoA. 2-Methylpropanoyl-CoA + Acceptor <=> 2-Methylprop-2-enoyl-CoA + Reduced acceptor (R02661, EC 1.3.8.5). Catalysed by short-chain 2-methylacyl-CoA dehydrogenase: ACTI_21640.
* 2-Methylprop-2-enoyl-CoA <=> (S)-3-Hydroxyisobutyryl-CoA. 2-Methylprop-2-enoyl-CoA + H2O <=> (S)-3-Hydroxyisobutyryl-CoA (R04224, EC 4.2.1.17). Catalysed by enoyl-CoA hydratase: ACTI_11630; 3-hydroxyacyl-CoA dehydrogenase / enoyl-CoA hydratase / 3-hydroxybutyryl-CoA epimerase: ACTI_00670.
* (S)-3-Hydroxyisobutyrate <=> (S)-Methylmalonate semialdehyde. (S)-3-Hydroxyisobutyrate + NAD+ <=> (S)-Methylmalonate semialdehyde + NADH + H+ (R05066, EC 1.1.1.31). Catalysed by 3-hydroxyisobutyrate dehydrogenase: ACTI_19190.
* (S)-Methylmalonate semialdehyde <=> Propanoyl-CoA. (S)-Methylmalonate semialdehyde + CoA + NAD+ <=> Propanoyl-CoA + CO2 + NADH + H+ (R00935, EC 1.2.1.27). Catalysed by malonate-semialdehyde dehydrogenase (acetylating) / methylmalonate-semialdehyde dehydrogenase: mmsA_1, mmsA_2.
* (S)-Methylmalonate semialdehyde <=> Methylmalonate. (S)-Methylmalonate semialdehyde + NAD+ + H2O <=> Methylmalonate + NADH + H+ (R03869, EC 1.2.1.3). Catalysed by aldehyde dehydrogenase (NAD+): ACTI_14680, ACTI_41620.
* (S)-Methylmalonate semialdehyde <=> L-3-Aminoisobutanoate. L-3-Aminoisobutanoate + 2-Oxoglutarate <=> (S)-Methylmalonate semialdehyde + L-Glutamate (R04188, EC 2.6.1.22). Catalysed by 4-aminobutyrate aminotransferase / (S)-3-amino-2-methylpropionate transaminase / 5-aminovalerate transaminase: gabT_1, gabT_2.
* 2-Methylpropanoyl-CoA <=> [Dihydrolipoyllysine-residue (2-methylpropanoyl)transferase] S-(2-methylpropanoyl)dihydrolipoyllysine. 2-Methylpropanoyl-CoA + Enzyme N6-(dihydrolipoyl)lysine <=> CoA + [Dihydrolipoyllysine-residue (2-methylpropanoyl)transferase] S-(2-methylpropanoyl)dihydrolipoyllysine (R02662, EC 2.3.1.168). Catalysed by 2-oxoisovalerate dehydrogenase E2 component (dihydrolipoyl transacylase): ACTI_53410.
* 2-Phenylacetamide <=> Phenylacetic acid. 2-Phenylacetamide + H2O <=> Phenylacetic acid + Ammonia (R02540, EC 3.5.1.4). Catalysed by amidase: amiB2 (ACTI_28790), ACTI_81100.
* Benzene-1,2,4-triol <=> 2-Maleylacetate. Benzene-1,2,4-triol + Oxygen <=> 2-Maleylacetate (R03891, EC 1.13.11.37). Catalysed by hydroxyquinol 1,2-dioxygenase: ACTI_64310.
* Benzene-1,2,4-triol <=> 3-Hydroxy-cis,cis-muconate. Benzene-1,2,4-triol + Oxygen <=> 3-Hydroxy-cis,cis-muconate (R04061, EC 1.13.11.37). Catalysed by hydroxyquinol 1,2-dioxygenase: ACTI_64310.
* Maleylpyruvate <=> 3-Fumarylpyruvate (R03868, EC 5.2.1.4). Catalysed by maleylpyruvate isomerase: ACTI_37180.
* L-Phenylalanine <=> 2-Phenylacetamide. L-Phenylalanine + Oxygen <=> 2-Phenylacetamide + CO2 (R00698, EC 1.11.1.21). Catalysed by catalase-peroxidase: katG (ACTI_59770).
* Mandelonitrile <=> Prunasin. Prunasin + H2O <=> Mandelonitrile + D-Glucose (R02558, EC 3.2.1.21). Catalysed by beta-glucosidase: ACTI_30650, ACTI_32630, ACTI_40290; beta-glucosidase: bglB (ACTI_04600), ACTI_68660.
* Prunasin <=> Amygdalin. Prunasin + D-Glucose <=> Amygdalin + H2O (R02985, EC 3.2.1.21). Catalysed by beta-glucosidase: ACTI_30650, ACTI_32630, ACTI_40290; beta-glucosidase: bglB, ACTI_68660.
* Quercetin <=> Isoquercitrin. Isoquercitrin + H2O <=> Quercetin + beta-D-Glucose (R13065, EC 3.2.1.21). Catalysed by beta-glucosidase: ACTI_30650, ACTI_32630, ACTI_40290; beta-glucosidase: bglB, ACTI_68660.
* 4-Coumaryl alcohol <=> p-Hydroxyphenyl lignin (R04007, EC 1.11.1.21). Catalysed by catalase-peroxidase: katG.
* Coniferyl alcohol <=> Guaiacyl lignin (R02596, EC 1.11.1.21). Catalysed by catalase-peroxidase: katG.
* Sinapyl alcohol <=> Syringyl lignin (R03919, EC 1.11.1.21). Catalysed by catalase-peroxidase: katG.
* Itaconate <=> Itaconyl-CoA. ATP + Itaconate + CoA <=> ADP + Orthophosphate + Itaconyl-CoA (R02404, EC 6.2.1.5). Catalysed by succinyl-CoA synthetase alpha subunit: ACTI_27970; succinyl-CoA synthetase beta subunit: sucC1.
* 2-Deoxy-5-keto-D-gluconic acid 6-phosphate <=> 2-Deoxy-5-keto-D-gluconic acid. 2-Deoxy-5-keto-D-gluconic acid + ATP <=> 2-Deoxy-5-keto-D-gluconic acid 6-phosphate + ADP (R05661, EC 2.7.1.92). Catalysed by 5-dehydro-2-deoxygluconokinase: ACTI_57960.
* 6-Deoxy-5-ketofructose 1-phosphate <=> 2-Amino-3,7-dideoxy-D-threo-hept-6-ulosonic acid. L-Aspartate 4-semialdehyde + 6-Deoxy-5-ketofructose 1-phosphate <=> 2-Amino-3,7-dideoxy-D-threo-hept-6-ulosonic acid + Hydroxypyruvaldehyde phosphate (R08568, EC 2.2.1.10). Catalysed by fructose-bisphosphate aldolase / 2-amino-3,7-dideoxy-D-threo-hept-6-ulosonate synthase: ACTI_60130.
* D-Fructose 6-phosphate <=> D-Fructose 1,6-bisphosphate. Diphosphate + D-Fructose 6-phosphate <=> Orthophosphate + D-Fructose 1,6-bisphosphate (R00764, EC 2.7.1.90). Catalysed by ATP-dependent phosphofructokinase / diphosphate-dependent phosphofructokinase: pfkA1.
* GTP <=> Guanosine 3'-diphosphate 5'-triphosphate. ATP + GTP <=> AMP + Guanosine 3'-diphosphate 5'-triphosphate (R00429, EC 2.7.6.5). Catalysed by GTP diphosphokinase / guanosine-3',5'-bis(diphosphate) 3'-diphosphatase: relA (ACTI_02990), ACTI_35300; GTP pyrophosphokinase: ACTI_43220.
* Guanosine 3'-diphosphate 5'-triphosphate <=> Guanosine 3',5'-bis(diphosphate). Guanosine 3'-diphosphate 5'-triphosphate + H2O <=> Guanosine 3',5'-bis(diphosphate) + Orthophosphate (R03409, EC 3.6.1.11, 3.6.1.40). Catalysed by exopolyphosphatase / guanosine-5'-triphosphate,3'-diphosphate pyrophosphatase: ACTI_28450.
* Guanosine 3',5'-bis(diphosphate) <=> GDP. Guanosine 3',5'-bis(diphosphate) + H2O <=> GDP + Diphosphate (R00336, EC 3.1.7.2). Catalysed by GTP diphosphokinase / guanosine-3',5'-bis(diphosphate) 3'-diphosphatase: relA, ACTI_35300.
* GDP <=> GTP. GTP + Pyruvate <=> GDP + Phosphoenolpyruvate (R00430, EC 2.7.1.40). Catalysed by pyruvate kinase: pyk.
* Guanine <=> GMP. GMP + Diphosphate <=> Guanine + 5-Phospho-alpha-D-ribose 1-diphosphate (R01229, EC 2.4.2.8). Catalysed by hypoxanthine phosphoribosyltransferase: hpt (ACTI_18140).
* Xanthine <=> Xanthosine 5'-phosphate. Xanthosine 5'-phosphate + Diphosphate <=> Xanthine + 5-Phospho-alpha-D-ribose 1-diphosphate (R02142, EC 2.4.2.8). Catalysed by hypoxanthine phosphoribosyltransferase: hpt.
* Xanthosine 5'-phosphate <=> Xanthosine. Xanthosine 5'-phosphate + H2O <=> Xanthosine + Orthophosphate (R02719, EC 3.1.3.5). Catalysed by 5'-nucleotidase: ACTI_27900; 5'-nucleotidase: ACTI_38310; 5'/3'-nucleotidase: surE.
* Xanthosine <=> Xanthine. Xanthosine + Orthophosphate <=> Xanthine + alpha-D-Ribose 1-phosphate (R02297, EC 2.4.2.1). Catalysed by purine-nucleoside phosphorylase: deoD.
* dGTP <=> dGMP. dGTP + H2O <=> dGMP + Diphosphate (R01855, EC 3.6.1.-). Catalysed by XTP/dITP diphosphohydrolase: ACTI_30130.
* dGTP <=> Deoxyguanosine. dGTP + H2O <=> Deoxyguanosine + Triphosphate (R01856, EC 3.1.5.1). Catalysed by dGTPase: dgt_1 (ACTI_08040), dgt_2 (ACTI_33130).
* Deoxyguanosine <=> dGMP. dGMP + H2O <=> Deoxyguanosine + Orthophosphate (R01968, EC 3.1.3.5). Catalysed by 5'-nucleotidase: ACTI_27900; 5'-nucleotidase: ACTI_38310; 5'/3'-nucleotidase: surE.
* Deoxyguanosine <=> Guanine. Deoxyguanosine + Orthophosphate <=> Guanine + 2-Deoxy-D-ribose 1-phosphate (R01969, EC 2.4.2.1). Catalysed by purine-nucleoside phosphorylase: deoD.
* Dihydrofolate <=> Folate. Dihydrofolate + NAD+ <=> Folate + NADH + H+ (R02235, EC 1.5.1.3). Catalysed by dihydrofolate reductase: ACTI_08520.
* Folate <=> Tetrahydrofolate. Tetrahydrofolate + 2 NAD+ <=> Folate + 2 NADH + 2 H+ (R00937, EC 1.5.1.3). Catalysed by dihydrofolate reductase: ACTI_08520.
* Tetrahydrofolate <=> 10-Formyltetrahydrofolate. 10-Formyltetrahydrofolate + H2O <=> Formate + Tetrahydrofolate (R00944, EC 3.5.1.10). Catalysed by formyltetrahydrofolate deformylase: purU (ACTI_76640).
* Folinic acid <=> 5,10-Methenyltetrahydrofolate. ATP + Folinic acid + H+ <=> ADP + Orthophosphate + 5,10-Methenyltetrahydrofolate (R02301, EC 6.3.3.2). Catalysed by 5-formyltetrahydrofolate cyclo-ligase: ACTI_15420.
* Tetrahydrofolate <=> 10-Formyltetrahydrofolate. L-Methionyl-tRNA + 10-Formyltetrahydrofolate <=> Tetrahydrofolate + N-Formylmethionyl-tRNA (R03940, EC 2.1.2.9). Catalysed by methionyl-tRNA formyltransferase: fmt_1 (ACTI_02210), fmt_2 (ACTI_47220).
* Tetrahydrofolate <=> 5,10-Methenyltetrahydrofolate. 5'-Phosphoribosylglycinamide + 5,10-Methenyltetrahydrofolate + H2O <=> 5'-Phosphoribosyl-N-formylglycinamide + Tetrahydrofolate (R04326, EC 2.1.2.2). Catalysed by phosphoribosylglycinamide formyltransferase 1: purN.
* Folate <=> Tetrahydrofolate. Tetrahydrofolate + 2 NADP+ <=> Folate + 2 NADPH + 2 H+ (R00940, EC 1.5.1.3). Catalysed by dihydrofolate reductase: ACTI_08520.
* Dihydrofolate <=> Folate. Dihydrofolate + NADP+ <=> Folate + NADPH + H+ (R02236, EC 1.5.1.3). Catalysed by dihydrofolate reductase: ACTI_08520.
* L-Methionine <=> Methanethiol. O-Acetyl-L-homoserine + Methanethiol <=> L-Methionine + Acetate (R00651, EC 2.5.1.49). Catalysed by O-acetylhomoserine (thiol)-lyase: ACTI_60220.
* Adenylyl sulfate <=> P1,P4-Bis(5'-adenosyl)tetraphosphate. Adenylyl sulfate + ATP <=> Sulfate + P1,P4-Bis(5'-adenosyl)tetraphosphate (R01618, EC 2.7.7.53). Catalysed by ATP adenylyltransferase: ACTI_03190.
* AMP <=> Adenosine. ATP + Adenosine <=> ADP + AMP (R00185, EC 2.7.1.20). Catalysed by adenosine kinase: ACTI_35130.
* Adenosine <=> Adenine. Adenosine + Orthophosphate <=> Adenine + alpha-D-Ribose 1-phosphate (R01561, EC 2.4.2.1). Catalysed by purine-nucleoside phosphorylase: deoD.
* AMP <=> Adenine. AMP + Diphosphate <=> Adenine + 5-Phospho-alpha-D-ribose 1-diphosphate (R00190, EC 2.4.2.7). Catalysed by adenine phosphoribosyltransferase: apt_1 (ACTI_03000), apt_2 (ACTI_21960).
* P1,P4-Bis(5'-adenosyl)tetraphosphate <=> ADP. ADP + ATP <=> Orthophosphate + P1,P4-Bis(5'-adenosyl)tetraphosphate (R00126, EC 2.7.7.53). Catalysed by ATP adenylyltransferase: ACTI_03190.
* dATP <=> dADP. dATP + Pyruvate <=> dADP + Phosphoenolpyruvate (R01138, EC 2.7.1.40). Catalysed by pyruvate kinase: pyk.
* dADP <=> dAMP. ATP + dAMP <=> ADP + dADP (R01547, EC 2.7.4.3). Catalysed by adenylate kinase: adk_1, adk_2, adk_3.
* dAMP <=> Deoxyadenosine. dAMP + H2O <=> Deoxyadenosine + Orthophosphate (R02088, EC 3.1.3.5). Catalysed by 5'-nucleotidase: ACTI_27900; 5'-nucleotidase: ACTI_38310; 5'/3'-nucleotidase: surE.
* Deoxyadenosine <=> Deoxyinosine. Deoxyadenosine + H2O <=> Deoxyinosine + Ammonia (R02556, EC 3.5.4.4). Catalysed by adenosine deaminase: add1, add-1.
* Deoxyadenosine <=> Adenine. Deoxyadenosine + Orthophosphate <=> Adenine + 2-Deoxy-D-ribose 1-phosphate (R02557, EC 2.4.2.1). Catalysed by purine-nucleoside phosphorylase: deoD.
* Cob(I)yrinate a,c diamide <=> Adenosyl cobyrinate a,c diamide. Cob(I)yrinate a,c diamide + ATP <=> Adenosyl cobyrinate a,c diamide + Triphosphate (R05220, EC 2.5.1.17). Catalysed by cob(I)alamin adenosyltransferase: ACTI_12020; cob(I)alamin adenosyltransferase: cobO.
* 1-(5'-Phosphoribosyl)-5-amino-4-imidazolecarboxamide <=> 5-Amino-4-imidazolecarboxyamide. 1-(5'-Phosphoribosyl)-5-amino-4-imidazolecarboxamide + Diphosphate <=> 5-Amino-4-imidazolecarboxyamide + 5-Phospho-alpha-D-ribose 1-diphosphate (R04378, EC 2.4.2.7). Catalysed by adenine phosphoribosyltransferase: apt_1, apt_2.
* Inosine <=> Hypoxanthine. Inosine + H2O <=> Hypoxanthine + D-Ribose (R01770, EC 3.2.2.2). Catalysed by inosine/uridine nucleosidase: rihA (ACTI_33520).
* Hypoxanthine <=> Deoxyinosine. Deoxyinosine + Orthophosphate <=> Hypoxanthine + 2-Deoxy-D-ribose 1-phosphate (R02748, EC 2.4.2.1). Catalysed by purine-nucleoside phosphorylase: deoD.
* IMP <=> Hypoxanthine. IMP + Diphosphate <=> Hypoxanthine + 5-Phospho-alpha-D-ribose 1-diphosphate (R01132, EC 2.4.2.8). Catalysed by hypoxanthine phosphoribosyltransferase: hpt.
* Dimethylallyl diphosphate <=> tRNA containing 6-isopentenyladenosine. Dimethylallyl diphosphate + tRNA adenine <=> Diphosphate + tRNA containing 6-isopentenyladenosine (R01122, EC 2.5.1.75). Catalysed by tRNA dimethylallyltransferase: miaA (ACTI_09300).
* 3-Methyl-2-oxobutanoic acid <=> L-Valine. L-Valine + H2O + NAD+ <=> 3-Methyl-2-oxobutanoic acid + Ammonia + NADH + H+ (R01434, EC 1.4.1.23, 1.4.1.9). Catalysed by leucine dehydrogenase: ACTI_83790; valine dehydrogenase (NAD+): ACTI_22660.
* 3-Methyl-2-oxobutanoic acid <=> [Dihydrolipoyllysine-residue (2-methylpropanoyl)transferase] S-(2-methylpropanoyl)dihydrolipoyllysine. 3-Methyl-2-oxobutanoic acid + Enzyme N6-(lipoyl)lysine <=> [Dihydrolipoyllysine-residue (2-methylpropanoyl)transferase] S-(2-methylpropanoyl)dihydrolipoyllysine + CO2 (R01701, EC 1.2.4.4). Catalysed by 2-oxoisovalerate dehydrogenase E1 component subunit alpha: pdhA_1, pdhA_2, pdhA_3; 2-oxoisovalerate dehydrogenase E1 component: ACTI_34210.
* 2-Oxobutanoate <=> Propanoyl-CoA. 2-Oxobutanoate + CoA <=> Propanoyl-CoA + Formate (R06987, EC 2.3.1.54). Catalysed by formate C-acetyltransferase: ACTI_83580.
* 2-Oxobutanoate <=> 2-(alpha-Hydroxypropyl)thiamine diphosphate. 2-Oxobutanoate + Thiamin diphosphate <=> 2-(alpha-Hydroxypropyl)thiamine diphosphate + CO2 (R10996, EC 1.2.4.4). Catalysed by 2-oxoisovalerate dehydrogenase E1 component subunit alpha: pdhA_1, pdhA_2, pdhA_3; 2-oxoisovalerate dehydrogenase E1 component: ACTI_34210.
* 2-(alpha-Hydroxypropyl)thiamine diphosphate <=> Enzyme N6-(S-propyldihydrolipoyl)lysine. 2-(alpha-Hydroxypropyl)thiamine diphosphate + Enzyme N6-(lipoyl)lysine <=> Enzyme N6-(S-propyldihydrolipoyl)lysine + Thiamin diphosphate (R10997, EC 1.2.4.4). Catalysed by 2-oxoisovalerate dehydrogenase E1 component subunit alpha: pdhA_1, pdhA_2, pdhA_3; 2-oxoisovalerate dehydrogenase E1 component: ACTI_34210.
* (S)-3-Methyl-2-oxopentanoic acid <=> L-Isoleucine. L-Isoleucine + NAD+ + H2O <=> (S)-3-Methyl-2-oxopentanoic acid + Ammonia + NADH + H+ (R02196, EC 1.4.1.9). Catalysed by leucine dehydrogenase: ACTI_83790.
* (S)-3-Methyl-2-oxopentanoic acid <=> [Dihydrolipoyllysine-residue (2-methylpropanoyl)transferase] S-(2-methylbutanoyl)dihydrolipoyllysine. (S)-3-Methyl-2-oxopentanoic acid + Enzyme N6-(lipoyl)lysine <=> [Dihydrolipoyllysine-residue (2-methylpropanoyl)transferase] S-(2-methylbutanoyl)dihydrolipoyllysine + CO2 (R04225, EC 1.2.4.4). Catalysed by 2-oxoisovalerate dehydrogenase E1 component subunit alpha: pdhA_1, pdhA_2, pdhA_3; 2-oxoisovalerate dehydrogenase E1 component: ACTI_34210.
* (S)-2-Methylbutanoyl-CoA <=> [Dihydrolipoyllysine-residue (2-methylpropanoyl)transferase] S-(2-methylbutanoyl)dihydrolipoyllysine. (S)-2-Methylbutanoyl-CoA + Enzyme N6-(dihydrolipoyl)lysine <=> CoA + [Dihydrolipoyllysine-residue (2-methylpropanoyl)transferase] S-(2-methylbutanoyl)dihydrolipoyllysine (R03174, EC 2.3.1.168). Catalysed by 2-oxoisovalerate dehydrogenase E2 component (dihydrolipoyl transacylase): ACTI_53410.
* alpha-D-Glucose <=> D-Fructose (R00878, EC 5.3.1.5). Catalysed by xylose isomerase: xylA (ACTI_31030).
* D-Fructose <=> D-Fructose 6-phosphate. ATP + D-Fructose <=> ADP + D-Fructose 6-phosphate (R00760, EC 2.7.1.4). Catalysed by fructokinase: ACTI_38180.
* D-Fructose 1-phosphate <=> Glycerone phosphate. D-Fructose 1-phosphate <=> Glycerone phosphate + D-Glyceraldehyde (R02568, EC 4.1.2.13). Catalysed by fructose-bisphosphate aldolase, class II: fba; fructose-bisphosphate aldolase / 2-amino-3,7-dideoxy-D-threo-hept-6-ulosonate synthase: ACTI_60130.
* D-Fructose 1-phosphate <=> D-Fructose 1,6-bisphosphate. ATP + D-Fructose 1-phosphate <=> ADP + D-Fructose 1,6-bisphosphate (R13203, EC 2.7.1.56). Catalysed by 1-phosphofructokinase: ACTI_01220, fruK_1 (ACTI_33980), fruK_2 (ACTI_39430).
* alpha-D-Glucose <=> beta-D-Glucose (R01602, EC 5.1.3.3). Catalysed by aldose 1-epimerase: galM_1, galM_2, ACTI_68050.
* beta-D-Glucose <=> beta-D-Glucose 6-phosphate. Polyphosphate + beta-D-Glucose <=> Polyphosphate + beta-D-Glucose 6-phosphate (R02187, EC 2.7.1.63). Catalysed by polyphosphate glucokinase: ACTI_79860.
* alpha-D-Glucose <=> Dextrin. Dextrin + H2O <=> D-Glucose + Dextrin (R01791, EC 3.2.1.10, 3.2.1.3). Catalysed by glucoamylase: ACTI_55350; oligo-1,6-glucosidase: ACTI_06230.
* CTP <=> CMP. CTP + H2O <=> CMP + Diphosphate (R00515, EC 3.6.1.-). Catalysed by nucleoside triphosphate pyrophosphatase: ACTI_14480.
* CMP <=> Cytidine. CMP + H2O <=> Cytidine + Orthophosphate (R00511, EC 3.1.3.5). Catalysed by 5'-nucleotidase: ACTI_27900; 5'-nucleotidase: ACTI_38310; 5'/3'-nucleotidase: surE.
* Uridine <=> Uracil. Uridine + H2O <=> Uracil + D-Ribose (R01080, EC 3.2.2.3). Catalysed by inosine/uridine nucleosidase: rihA.
* Uracil <=> Pseudouridine 5'-phosphate. Uracil + D-Ribose 5-phosphate <=> Pseudouridine 5'-phosphate + H2O (R01055, EC 4.2.1.70). Catalysed by pseudouridylate synthase: psuG (ACTI_08930).
* CDP <=> CMP. ATP + CMP <=> ADP + CDP (R00512, EC 2.7.4.25). Catalysed by CMP/dCMP kinase: cmk (ACTI_00340).
* dCTP <=> dUTP. dCTP + H2O <=> dUTP + Ammonia (R02325, EC 3.5.4.13). Catalysed by dCTP deaminase: dcd (ACTI_21940).
* L-Lysine <=> (3S)-3,6-Diaminohexanoate (R00461, EC 5.4.3.2). Catalysed by lysine 2,3-aminomutase: kamA (ACTI_70920).
* (3S)-3,6-Diaminohexanoate <=> (3S,5S)-3,5-Diaminohexanoate (R03275, EC 5.4.3.3). Catalysed by beta-lysine 5,6-aminomutase alpha subunit: ACTI_70890; beta-lysine 5,6-aminomutase beta subunit: ACTI_70880.
* (3S,5S)-3,5-Diaminohexanoate <=> (S)-5-Amino-3-oxohexanoic acid. (3S,5S)-3,5-Diaminohexanoate + H2O + NAD+ <=> (S)-5-Amino-3-oxohexanoic acid + Ammonia + NADH + H+ (R03349, EC 1.4.1.11). Catalysed by L-erythro-3,5-diaminohexanoate dehydrogenase: kdd (ACTI_70910).
* (S)-5-Amino-3-oxohexanoic acid <=> L-3-Aminobutyryl-CoA. (S)-5-Amino-3-oxohexanoic acid + Acetyl-CoA <=> L-3-Aminobutyryl-CoA + Acetoacetate (R10564, EC 2.3.1.247). Catalysed by 3-keto-5-aminohexanoate cleavage enzyme: ACTI_16830.
* L-3-Aminobutyryl-CoA <=> Crotonoyl-CoA. L-3-Aminobutyryl-CoA <=> Crotonoyl-CoA + Ammonia (R03030, EC 4.3.1.14). Catalysed by 3-aminobutyryl-CoA ammonia-lyase: ACTI_70870.
* D-Lysine <=> (2R,5S)-2,5-Diaminohexanoate (R02852, EC 5.4.3.3). Catalysed by beta-lysine 5,6-aminomutase alpha subunit: ACTI_70890; beta-lysine 5,6-aminomutase beta subunit: ACTI_70880.
* Cadaverine <=> 5-Aminopentanal. Cadaverine + H2O + Oxygen <=> 5-Aminopentanal + Ammonia + Hydrogen peroxide (R06740, EC 1.4.3.21). Catalysed by primary-amine oxidase: ACTI_66680.
* L-Serine <=> Dehydroalanine. L-Serine <=> Dehydroalanine + H2O (R00590, EC 4.3.1.17). Catalysed by L-serine dehydratase: sdaA_1, sdaA_2.
* L-Serine <=> L-Cysteine. L-Serine + Hydrogen sulfide <=> L-Cysteine + H2O (R00891, EC 4.2.1.22). Catalysed by cystathionine beta-synthase: ACTI_28620.
* L-Serine <=> 5,10-Methylenetetrahydromethanopterin. L-Serine + 5,6,7,8-Tetrahydromethanopterin <=> 5,10-Methylenetetrahydromethanopterin + Glycine + H2O (R09099, EC 2.1.2.1). Catalysed by glycine hydroxymethyltransferase: glyA_1, glyA_2.
* Chitin <=> N-Acetyl-D-glucosamine. Chitin + H2O <=> N-Acetyl-D-glucosamine + Chitin (R01206, EC 3.2.1.14). Catalysed by chitinase: ACTI_25330, ACTI_34310.
* Chitin <=> Chitobiose. Chitin + H2O <=> Chitobiose + Chitin (R02334, EC 3.2.1.14). Catalysed by chitinase: ACTI_25330, ACTI_34310.
* Chitobiose <=> N-Acetyl-D-glucosamine. Chitobiose + H2O <=> 2 N-Acetyl-D-glucosamine (R00022, EC 3.2.1.52). Catalysed by beta-N-acetylhexosaminidase: ACTI_03390, ACTI_11710; hexosaminidase: ACTI_02680, ACTI_18520, ACTI_30870.
* Uroporphyrinogen I <=> Coproporphyrinogen I. Uroporphyrinogen I <=> Coproporphyrinogen I + 4 CO2 (R04972, EC 4.1.1.37). Catalysed by uroporphyrinogen decarboxylase: hemE.
* Protoporphyrin <=> Magnesium protoporphyrin. ATP + Protoporphyrin + Magnesium cation + H2O <=> ADP + Orthophosphate + Magnesium protoporphyrin + 2 H+ (R03877, EC 6.6.1.1). Catalysed by magnesium chelatase subunit D: ACTI_79590; magnesium chelatase subunit I: chlI (ACTI_76850).
* Heme <=> Heme O. Heme + H2O + trans,trans-Farnesyl diphosphate <=> Heme O + Diphosphate (R07411, EC 2.5.1.141). Catalysed by heme o synthase: ctaB (ACTI_37380).
* Heme O <=> Heme A. Heme O + H2O + 2 Acceptor <=> Heme A + 2 Reduced acceptor (R07412, EC 1.17.99.9). Catalysed by heme a synthase: ACTI_37410.
* Hydroxyproline <=> L-1-Pyrroline-3-hydroxy-5-carboxylate. Hydroxyproline + NAD+ <=> L-1-Pyrroline-3-hydroxy-5-carboxylate + NADH + H+ (R03291, EC 1.5.1.2). Catalysed by pyrroline-5-carboxylate reductase: proC.
* Hydroxyproline <=> L-1-Pyrroline-3-hydroxy-5-carboxylate. Hydroxyproline + NADP+ <=> L-1-Pyrroline-3-hydroxy-5-carboxylate + NADPH + H+ (R03293, EC 1.5.1.2). Catalysed by pyrroline-5-carboxylate reductase: proC.
* alpha-D-Ribose 1-phosphate <=> D-Ribose 5-phosphate (R01057, EC 5.4.2.2). Catalysed by phosphoglucomutase: ACTI_71510.
* UMP <=> UTP. UTP + H2O <=> UMP + Diphosphate (R00662, EC 3.6.1.-). Catalysed by nucleoside triphosphate pyrophosphatase: ACTI_14480.
* UMP <=> Uridine. UMP + H2O <=> Uridine + Orthophosphate (R00963, EC 3.1.3.5). Catalysed by 5'-nucleotidase: ACTI_27900; 5'-nucleotidase: ACTI_38310; 5'/3'-nucleotidase: surE.
* UMP <=> Uracil. UMP + Diphosphate <=> Uracil + 5-Phospho-alpha-D-ribose 1-diphosphate (R00966, EC 2.4.2.9). Catalysed by uracil phosphoribosyltransferase: upp (ACTI_14660); pyrimidine operon attenuation protein / uracil phosphoribosyltransferase: pyrR (ACTI_02370).
* Thiamin diphosphate <=> Thiamin monophosphate. Thiamin diphosphate + H2O <=> Thiamin monophosphate + Orthophosphate (R00615, EC 3.6.1.-). Catalysed by ribosome biogenesis GTPase / thiamine phosphate phosphatase: rsgA_1, rsgA_2.
* Thiamin diphosphate <=> Thiamin triphosphate. Thiamin diphosphate + ADP <=> Thiamin triphosphate + AMP (R11319, EC 2.7.4.3). Catalysed by adenylate kinase: adk_1, adk_2, adk_3.
* myo-Inositol <=> 2,4,6/3,5-Pentahydroxycyclohexanone. myo-Inositol + NAD+ <=> 2,4,6/3,5-Pentahydroxycyclohexanone + NADH + H+ (R01183, EC 1.1.1.18). Catalysed by myo-inositol 2-dehydrogenase / D-chiro-inositol 1-dehydrogenase: iolG (ACTI_71980), ACTI_79430.
* 2,4,6/3,5-Pentahydroxycyclohexanone <=> 3D-3,5/4-Trihydroxycyclohexane-1,2-dione. 2,4,6/3,5-Pentahydroxycyclohexanone <=> 3D-3,5/4-Trihydroxycyclohexane-1,2-dione + H2O (R02782, EC 4.2.1.44). Catalysed by inosose dehydratase: ACTI_72030.
* 1-Phosphatidyl-D-myo-inositol <=> Phosphatidyl-myo-inositol monomannoside. GDP-D-mannose + 1-Phosphatidyl-D-myo-inositol <=> GDP + Phosphatidyl-myo-inositol monomannoside (R12038, EC 2.4.1.345). Catalysed by phosphatidyl-myo-inositol alpha-mannosyltransferase: ACTI_03130.
* Phosphatidyl-myo-inositol monomannoside <=> Triacylated phosphatidyl-myo-inositol monomannoside. Acyl-CoA + Phosphatidyl-myo-inositol monomannoside <=> CoA + Triacylated phosphatidyl-myo-inositol monomannoside (R12039, EC 2.3.1.265). Catalysed by phosphatidylinositol dimannoside acyltransferase: ACTI_03140.
* Triacylated phosphatidyl-myo-inositol monomannoside <=> Triacylated phosphatidyl-myo-inositol dimannoside. GDP-D-mannose + Triacylated phosphatidyl-myo-inositol monomannoside <=> GDP + Triacylated phosphatidyl-myo-inositol dimannoside (R12041, EC 2.4.1.346). Catalysed by phosphatidyl-myo-inositol dimannoside synthase: ACTI_35350.
* Triacylated phosphatidyl-myo-inositol dimannoside <=> Triacylated phosphatidyl-myo-inositol trimannoside. GDP-D-mannose + Triacylated phosphatidyl-myo-inositol dimannoside <=> GDP + Triacylated phosphatidyl-myo-inositol trimannoside (R11994, EC 2.4.1.-). Catalysed by alpha-1,6-mannosyltransferase: ACTI_30110.
* Phosphatidyl-myo-inositol monomannoside <=> Phosphatidyl-myo-inositol dimannoside. GDP-D-mannose + Phosphatidyl-myo-inositol monomannoside <=> GDP + Phosphatidyl-myo-inositol dimannoside (R12040, EC 2.4.1.346). Catalysed by phosphatidyl-myo-inositol dimannoside synthase: ACTI_35350.
* Phosphatidyl-myo-inositol dimannoside <=> Triacylated phosphatidyl-myo-inositol dimannoside. Acyl-CoA + Phosphatidyl-myo-inositol dimannoside <=> CoA + Triacylated phosphatidyl-myo-inositol dimannoside (R12042, EC 2.3.1.265). Catalysed by phosphatidylinositol dimannoside acyltransferase: ACTI_03140.
* Menaquinone <=> Menaquinol. Menaquinone + H+ + NADH <=> Menaquinol + NAD+ (R02964, EC 1.6.5.2). Catalysed by NAD(P)H dehydrogenase (quinone): wrbA (ACTI_08540).
* 4-Hydroxybenzoate <=> 4-Hydroxybenzaldehyde. 4-Hydroxybenzaldehyde + NAD+ + H2O <=> 4-Hydroxybenzoate + NADH + H+ (R01293, EC 1.2.1.28). Catalysed by benzaldehyde dehydrogenase (NAD): ACTI_50940.
* 4-Hydroxybenzoate <=> 3,4-Dihydroxybenzoate. 4-Hydroxybenzoate + Oxygen + NADPH + H+ <=> 3,4-Dihydroxybenzoate + NADP+ + H2O (R01298, EC 1.14.13.2). Catalysed by p-hydroxybenzoate 3-monooxygenase: pobA (ACTI_55130).
* 2-Polyprenyl-6-methoxy-1,4-benzoquinone <=> 2-Polyprenyl-3-methyl-6-methoxy-1,4-benzoquinone. 2-Polyprenyl-6-methoxy-1,4-benzoquinone + S-Adenosyl-L-methionine <=> 2-Polyprenyl-3-methyl-6-methoxy-1,4-benzoquinone + S-Adenosyl-L-homocysteine (R08774). Catalysed by demethylmenaquinone methyltransferase / 2-methoxy-6-polyprenyl-1,4-benzoquinol methylase: menG.
* Links Ubiquinol and Ubiquinone. 2 Ubiquinol + Oxygen + 4 H+ <=> 2 Ubiquinone + 2 H2O + 4 H+ (R11325, EC 7.1.1.7). Catalysed by cytochrome bd ubiquinol oxidase subunit I: ACTI_51960, cydA_1 (ACTI_72910), cydA_2 (ACTI_75180); cytochrome bd ubiquinol oxidase subunit II: ACTI_75190.
* meso-2,6-Diaminoheptanedioate <=> UDP-N-acetylmuramoyl-L-alanyl-gamma-D-glutamyl-meso-2,6-diaminopimelate. ATP + UDP-N-acetylmuramoyl-L-alanyl-D-glutamate + meso-2,6-Diaminoheptanedioate <=> ADP + Orthophosphate + UDP-N-acetylmuramoyl-L-alanyl-gamma-D-glutamyl-meso-2,6-diaminopimelate (R02788, EC 6.3.2.13). Catalysed by UDP-N-acetylmuramoyl-L-alanyl-D-glutamate--2,6-diaminopimelate ligase: murE (ACTI_36290).
